Cardiolipin Biosynthesis CL(12:0/16:1(11Z)/18:1(9Z)/22:1(9Z)) (SMP0006566, PW007364)

Organism: Saccharomyces cerevisiae
Category: Metabolite Pathway / Metabolic

Reactions and transport:
1. Hydrogen Ion + Glycerone phosphate + NADPH => NADP + Glycerol 3-phosphate
2. (2E)-Hexadecenoyl-CoA + Glycerol 3-phosphate => Coenzyme A + 1-palmitoylglycerol 3-phosphate; catalysed by Glycerol-3-phosphate O-acyltransferase (GPT2, SCT1)
3. Palmityl-CoA + 1-palmitoylglycerol 3-phosphate => Coenzyme A + PA(12:0/16:1(11Z)); catalysed by oleoyl-CoA: lysophosphatidate acyltransferase (LOA1, ALE1, TGL4, SLC1, TGL5)
4. Transport: PA(12:0/16:1(11Z)) [Mitochondrial Outer Membrane] => PA(12:0/16:1(11Z)) [Inner Membrane]; transporter: Ups1/Mdm35p heterodimer (UPS1, MDM35)
5. Transport: PA(12:0/16:1(11Z)) [Endoplasmic Reticulum] => PA(12:0/16:1(11Z)) [Mitochondrial Outer Membrane]; transporter: ERMES COMPLEX (MMM1, MDM12, MDM10, MDM34)
6. Cytidine triphosphate + Hydrogen Ion + PA(12:0/16:1(11Z)) => Pyrophosphate + CDP-DG(12:0/16:1(11Z)); catalysed by Phosphatidate cytidylyltransferase (CDS1, TAM41); EC 2.7.7.41
7. Glycerol 3-phosphate + CDP-DG(12:0/16:1(11Z)) => Cytidine monophosphate + PGP(16:0/16:0) + Hydrogen Ion; catalysed by CDP-diacylglycerol--glycerol-3-phosphate 3-phosphatidyltransferase (PGS1); EC 2.7.8.5
8. Water + PGP(16:0/16:0) => PG(16:0/16:0) + Phosphate; catalysed by Phosphatidylglycerophosphatase GEP4, mitochondrial (GEP4); EC 3.1.3.27
9. CDP-DG(18:1(9Z)/22:1(9Z)) + PG(16:0/16:0) => Cytidine monophosphate + Hydrogen Ion + CL(12:0/16:1(11Z)/18:1(9Z)/22:1(9Z)); catalysed by Cardiolipin synthase (CMP-forming) (CRD1); EC 2.7.8.41
10. CL(12:0/16:1(11Z)/18:1(9Z)/22:1(9Z)) => CL(12:0/16:1(11Z)/18:1(9Z)/22:1(9Z)) (the change is not specified)
11. CL(12:0/16:1(11Z)/18:1(9Z)/22:1(9Z)) => 1-MLCL(0:0/16:0/16:0/16:0); catalysed by lipase Cldp1 (CENPK1137D_3078)
12. 1-MLCL(0:0/16:0/16:0/16:0) => 2-MLCL(16:0/16:0/16:0/0:0)
13. 2-MLCL(16:0/16:0/16:0/0:0) => 2-MLCL(16:0/16:0/16:0/0:0) (the change is not specified)
14. 2-MLCL(16:0/16:0/16:0/0:0) => CL(12:0/16:1(11Z)/18:1(9Z)/22:1(9Z)); catalysed by transacylase Taz1p (CENPK1137D_1833)

Proteins:
Glycerol-3-phosphate O-acyltransferase 2 (GPT2, P36148); Glycerol-3-phosphate O-acyltransferase 1 (SCT1, P32784); acyl-CoA:lyso-phospholipid acyltransferase (ALE1, Q08548); Probable 1-acyl-sn-glycerol-3-phosphate acyltransferase (SLC1, P33333); Lipase 4 (TGL4, P36165); Lysophosphatidic acid:oleoyl-CoA acyltransferase 1 (LOA1, Q06508); Lipase 5 (TGL5, Q12043); CDP-diacylglycerol--glycerol-3-phosphate 3-phosphatidyltransferase (PGS1, P25578); Phosphatidate cytidylyltransferase, mitochondrial (TAM41, P53230); Phosphatidylglycerophosphatase GEP4, mitochondrial (GEP4, P38812); Protein UPS1, mitochondrial (UPS1, Q05776); Mitochondrial distribution and morphology protein 34 (MDM34, P53083); Phosphatidate cytidylyltransferase (CDS1, P38221); Mitochondrial distribution and morphology protein 35 (MDM35, O60200); Maintenance of mitochondrial morphology protein 1 (MMM1, P41800); Mitochondrial distribution and morphology protein 10 (MDM10, P18409); Mitochondrial distribution and morphology protein 12 (MDM12, Q92328); Cardiolipin synthase (CMP-forming) (CRD1, Q07560); lipase Cldp1 (CENPK1137D_3078, N1P9W4); transacylase Taz1p (CENPK1137D_1833, N1NWI7)

Metabolites:
(2E)-Hexadecenoyl-CoA; 1-MLCL(0:0/16:0/16:0/16:0); 1-palmitoylglycerol 3-phosphate; 2-MLCL(16:0/16:0/16:0/0:0); CDP-DG(12:0/16:1(11Z)); CDP-DG(18:1(9Z)/22:1(9Z)); CL(12:0/16:1(11Z)/18:1(9Z)/22:1(9Z)); Coenzyme A; Cytidine monophosphate; Cytidine triphosphate; Glycerol 3-phosphate; Glycerone phosphate; Hydrogen Ion; NADP; NADPH; PA(12:0/16:1(11Z)); PG(16:0/16:0); PGP(16:0/16:0); Palmityl-CoA; Phosphate; Pyrophosphate; Water

Description:
The biosynthesis of cardiolipin (CL) begins in the endoplasmic reticulum. Glycerone phosphate interacts with an NADPH resulting in the release of NADP and glycerol 3-phosphate. Glycerol 3-phosphate reacts with glycerol-3-phosphate O-acyltransferase resulting in the release of 1-acyl-sn-glycerol 3-phosphate (lysophosphatidic acid or LysoPA). The resulting compound reacts with an acyl-CoA via lysophosphatidate acyltransferase, resulting in the release of a phosphatidic acid (PA or 1,2-diacyl-sn-glycerol 3-phosphate). Phosphatidic acid is transported to the mitochondrial outer membrane. Once in, it gets transported into the mitochondrial inner membrane. The phosphatidic acid reacts with cytidine triphosphate through a phosphatidate cytidyltransferase resulting in the release of a CDP-diacylglycerol (CDP-DG). The resulting compound reacts with a glycerol 3-phosphate through a CDP-diacylglycerol-glycerol-3-phosphate 3-phosphatidyltransferase resulting in the release of cytidine monophosphate and phosphatidylglycerophosphate (PGP). PGP reacts with phosphatidylglycerophosphatase GEP4 resulting in the release of phosphatidylglycerol (PG). PG reacts with a CDP-DG through a cardiolipin synthase resulting in the release of CL and cytidine monophosphate. Cardiolipin remodelling begins with the removal of an acyl chain to form 1-monolysocardiolipin (1-MLCL) via the lipase Cld1p. This is followed by the enzyme Taz1p transferring an acyl chain from a phospholipid (e.g. phosphatidylcholine) to reform cardiolipin.

References:
PMID 8196651, PMID 7961476, PMID 15210723, PMID 7476212, PMID 8789261, PMID 9169874, PMID 11544256, PMID 8196765, PMID 24374639, PMID 7608137, PMID 1332308, PMID 8972579, PMID 8203164